A KEGG organism pathway
Organism: Rickettsia prowazekii Breinl (Prokaryotes > Bacteria > Alphaproteobacteria > Rickettsia)
The steps and any description are KEGG's general ones. This genome's genes are matched to them by orthology.

Reactions:
- Malonyl-CoA + Acyl-carrier protein => Malonyl-[acyl-carrier protein]. Malonyl-CoA + Acyl-carrier protein <=> CoA + Malonyl-[acyl-carrier protein] (R01626, EC 2.3.1.39). Catalysed by [acyl-carrier-protein] S-malonyltransferase: H375_7890.
- Apo-[acyl-carrier protein] => Acyl-carrier protein. CoA + Apo-[acyl-carrier protein] <=> Adenosine 3',5'-bisphosphate + Acyl-carrier protein (R01625, EC 2.7.8.7). Catalysed by holo-[acyl-carrier protein] synthase: H375_370.

The pathway described above: Mycolic acid biosynthesis - Rickettsia prowazekii Breinl
KEGG pathway rpl00074
Class: Metabolism > Lipid metabolism
